Path2Models BMID000000142456: Amino sugar and nucleotide sugar metabolism
Organism: Pseudomonas stutzeri (strain DSM 4166 / CMT.9.A)
17 reactions and 17 genes.
The model assigns no subsystems; reactions are grouped by the KEGG pathway of their KEGG reaction, so a group may be only a fragment of its pathway. Arrows are two-way because the pipeline did not curate directions.

1. UTP:alpha-D-glucose-1-phosphate uridylyltransferase, EC 2.7.7.9
   H(+) + diphosphate(3-) + UDP-D-glucose(2-) <=> H(+) + UTP (3-) + alpha-D-glucose 1-phosphate(2-)  (intracellular)
   Genes: PSTAA_2143
   KEGG R00289

2. alpha-D-Glucose 1-phosphate 1,6-phosphomutase, EC 5.4.2.10, 5.4.2.2, 5.4.2.5, 5.4.2.6, 5.4.2.8
   alpha-D-glucose 6-phosphate(2-) <=> alpha-D-glucose 1-phosphate(2-)  (intracellular)
   Genes: PSTAA_0523 or PSTAA_4304
   KEGG R00959

3. UTP:N-acetyl-alpha-D-glucosamine-1-phosphate uridylyltransferase, EC 2.7.7.23
   H(+) + diphosphate(3-) + UDP-N-acetyl-alpha-D-glucosamine(2-) <=> H(+) + UTP (3-) + N-acetyl-alpha-D-glucosamine 1-phosphate(2-)  (intracellular)
   Genes: PSTAA_4345
   KEGG R00416

4. Acetyl-CoA:D-glucosamine-1-phosphate N-acetyltransferase, EC 2.3.1.157
   H(+) + CoA + N-acetyl-alpha-D-glucosamine 1-phosphate(2-) <=> acetyl-CoA(4-) + alpha-D-glucosamine 1-phosphate(1-)  (intracellular)
   Genes: PSTAA_4345
   KEGG R05332

5. D-Glucosamine 1-phosphate 1,6-phosphomutase, EC 5.4.2.10, 5.4.2.2
   alpha-D-glucosamine 1-phosphate(1-) <=> 2-ammonio-2-deoxy-D-glucopyranose 6-phosphate(1-)  (intracellular)
   Genes: PSTAA_3480
   KEGG R02060

6. L-glutamine:D-fructose-6-phosphate isomerase (deaminating), EC 2.6.1.16
   L-glutamine zwitterion + beta-D-fructofuranose 6-phosphate(2-) <=> 2-ammonio-2-deoxy-D-glucopyranose 6-phosphate(1-) + L-glutamate  (intracellular)
   Genes: PSTAA_4342 or PSTAA_1316 or PSTAA_1984
   KEGG R00768

7. D-glucosamine-6-phosphate aminohydrolase (ketol isomerizing), EC 3.5.99.6
   H2O + 2-ammonio-2-deoxy-D-glucopyranose 6-phosphate(1-) <=> NH4(+) + beta-D-fructofuranose 6-phosphate(2-)  (intracellular)
   Genes: PSTAA_1316 or PSTAA_1984 or PSTAA_4342
   KEGG R00765

8. alpha-D-Glucose 6-phosphate ketol-isomerase, EC 5.3.1.9
   beta-D-fructofuranose 6-phosphate(2-) <=> alpha-D-glucose 6-phosphate(2-)  (intracellular)
   Genes: PSTAA_3462
   KEGG R02740

9. ATP:alpha-D-glucose 6-phosphotransferase, EC 2.7.1.1, 2.7.1.2
   H(+) + alpha-D-glucose 6-phosphate(2-) + ADP <=> ATP + alpha-D-glucose  (intracellular)
   Genes: PSTAA_2551 or PSTAA_3595
   KEGG R01786

10. Polyphosphate:D-glucose 6-phosphotransferase, EC 2.7.1.63
   an oligophosphate + alpha-D-glucose <=> an oligophosphate + alpha-D-glucose 6-phosphate(2-)  (intracellular)
   Genes: PSTAA_2551 or PSTAA_3595
   KEGG R02189

11. ATP:D-fructose 6-phosphotransferase, EC 2.7.1.1, 2.7.1.4
   H(+) + ADP + beta-D-fructofuranose 6-phosphate(2-) <=> beta-D-fructofuranose + ATP  (intracellular)
   Genes: PSTAA_2218
   KEGG R00760, R00867

12. D-mannose 6-phosphate 1,6-phosphomutase, EC 5.4.2.8
   alpha-D-mannose 1-phosphate(2-) <=> D-mannopyranose 6-phosphate(2-)  (intracellular)
   Genes: PSTAA_0523
   KEGG R01818

13. UDP-glucose 4-epimerase, EC 5.1.3.2
   UDP-D-glucose(2-) <=> UDP-alpha-D-galactose  (intracellular)
   Genes: PSTAA_0755 or PSTAA_3057
   KEGG R00291

14. Phosphoenolpyruvate:UDP-N-acetyl-D-glucosamine 1-carboxyvinyl-transferase, EC 2.5.1.7
   UDP-N-acetyl-alpha-D-glucosamine(2-) + phosphoenolpyruvate <=> UDP-N-acetyl-3-O-(1-carboxylatovinyl)-alpha-D-glucosamine + phosphate  (intracellular)
   Genes: PSTAA_1007
   KEGG R00660

15. UDP-N-acetylmuramate:NADP+ oxidoreductase, EC 1.1.1.158
   H(+) + NADH(2-) + UDP-N-acetyl-3-O-(1-carboxylatovinyl)-alpha-D-glucosamine <=> UDP-N-acetyl-alpha-D-muramate + NAD(+)  (intracellular)
   Genes: PSTAA_2753
   KEGG R03191

16. UDP-N-acetylmuramate:NADP+ oxidoreductase, EC 1.1.1.158
   H(+) + UDP-N-acetyl-3-O-(1-carboxylatovinyl)-alpha-D-glucosamine + NADPH <=> NADP(+) + UDP-N-acetyl-alpha-D-muramate  (intracellular)
   Genes: PSTAA_2753
   KEGG R03192

17. chitobiose N-acetylglucosaminohydrolase, EC 3.2.1.52
   N,N'-diacetylchitobiose + H2O <=> 2 N-acetyl-D-glucosamine  (intracellular)
   Genes: PSTAA_1751
   KEGG R00022, R06141